Pathway: Biosynthesis of secondary metabolites - Burkholderia mallei ATCC 23344 (part 2 of 3)
KEGG pathway bma01110
Organism: Burkholderia mallei ATCC 23344 (Prokaryotes > Bacteria > Betaproteobacteria > Burkholderia)
Derived from the reference map by orthology, which does not show that the pathway is active here.

[Ubiquinone biosynthesis, O2-independent, prokaryotes, chorismate (+ polyprenyl-PP) => ubiquinol (module M00989, partly present)]
Step 9: 3-Demethylubiquinol <=> Ubiquinol. Reaction R12657 (ubiG), as in step 9 of module M00117.

[Lysine biosynthesis, DAP aminotransferase pathway, aspartate => lysine (module M00527, partly present)]
Step 1: L-Aspartate <=> 4-Phospho-L-aspartate. Reaction R00480 (BMA1652), as in step 1 of module M00018.
Step 2: 4-Phospho-L-aspartate <=> L-Aspartate 4-semialdehyde. Reaction R02291 (asd), as in step 2 of module M00018.
Step 3: L-Aspartate 4-semialdehyde <=> (2S,4S)-4-Hydroxy-2,3,4,5-tetrahydrodipicolinate. L-Aspartate 4-semialdehyde + Pyruvate <=> (2S,4S)-4-Hydroxy-2,3,4,5-tetrahydrodipicolinate + H2O (R10147, EC 4.3.3.7). Catalysed by 4-hydroxy-tetrahydrodipicolinate synthase: dapA (BMA1678), BMA1958.
Step 4: (2S,4S)-4-Hydroxy-2,3,4,5-tetrahydrodipicolinate <=> 2,3,4,5-Tetrahydrodipicolinate. 2,3,4,5-Tetrahydrodipicolinate + NAD+ + H2O <=> (2S,4S)-4-Hydroxy-2,3,4,5-tetrahydrodipicolinate + NADH + H+ (R04198, EC 1.17.1.8). Catalysed by 4-hydroxy-tetrahydrodipicolinate reductase: dapB (BMA2456). Alternatively: 2,3,4,5-Tetrahydrodipicolinate + NADP+ + H2O <=> (2S,4S)-4-Hydroxy-2,3,4,5-tetrahydrodipicolinate + NADPH + H+ (R04199, EC 1.17.1.8). Catalysed by 4-hydroxy-tetrahydrodipicolinate reductase: dapB.
Step 5: 2,3,4,5-Tetrahydrodipicolinate <=> LL-2,6-Diaminoheptanedioate. Reaction R07613. No gene is listed for this step.
Step 6: LL-2,6-Diaminoheptanedioate <=> meso-2,6-Diaminoheptanedioate (R02735, EC 5.1.1.7). Catalysed by diaminopimelate epimerase: dapF (BMA3260).
Step 7: meso-2,6-Diaminoheptanedioate <=> L-Lysine. meso-2,6-Diaminoheptanedioate <=> L-Lysine + CO2 (R00451, EC 4.1.1.20). Catalysed by diaminopimelate decarboxylase: lysA (BMA2756), BMA3159, BMAA1455.

[Ornithine-ammonia cycle (module M00978, partly present)]
Step 1: Ammonia <=> L-Glutamine. ATP + L-Glutamate + Ammonia <=> ADP + Orthophosphate + L-Glutamine (R00253, EC 6.3.1.2). Catalysed by glutamine synthetase: BMA0656, glnA (BMA1743).
Step 2: L-Glutamine <=> Carbamoyl phosphate. 2 ATP + L-Glutamine + HCO3- + H2O <=> 2 ADP + Orthophosphate + L-Glutamate + Carbamoyl phosphate (R00575, EC 6.3.5.5). Catalysed by carbamoyl-phosphate synthase large subunit: carB (BMA0772); carbamoyl-phosphate synthase small subunit: carA (BMA0770).
Step 3: Carbamoyl phosphate <=> L-Citrulline. Carbamoyl phosphate + L-Ornithine <=> Orthophosphate + L-Citrulline (R01398, EC 2.1.3.3). Catalysed by ornithine carbamoyltransferase: argF (BMA0375), arcB (BMA1146).
Step 4: L-Citrulline <=> N-(L-Arginino)succinate. ATP + L-Citrulline + L-Aspartate <=> AMP + Diphosphate + N-(L-Arginino)succinate (R01954, EC 6.3.4.5). Catalysed by argininosuccinate synthase: argG (BMA3363).
Step 5: N-(L-Arginino)succinate <=> L-Arginine. N-(L-Arginino)succinate <=> Fumarate + L-Arginine (R01086, EC 4.3.2.1). Catalysed by argininosuccinate lyase: argH (BMA0718), BMA1620.
Step 6: L-Arginine <=> CO2 + Ammonia. Reaction R13308. No gene is listed for this step.

[Trehalose biosynthesis, D-glucose-1P => trehalose (module M00565, partly present)]
Step 1: D-Glucose 1-phosphate <=> ADP-glucose. Reaction R00948. No gene is listed for this step.
Step 2: ADP-glucose <=> Amylose. Reaction R02421. No gene is listed for this step.
Step 3: Amylose <=> Starch. Reaction R02110. No gene is listed for this step.
Step 4: Starch <=> Maltodextrin. Starch + n H2O <=> (n+1) Maltodextrin (R11261, EC 3.2.1.68). Catalysed by isoamylase: BMA0819.
Step 5: Maltodextrin <=> 1-alpha-D-[(1->4)-alpha-D-Glucosyl](n-1)-alpha-D-glucopyranoside (R01824, EC 5.4.99.15). Catalysed by (1->4)-alpha-D-glucan 1-alpha-D-glucosylmutase: BMA0816.
Step 6: 1-alpha-D-[(1->4)-alpha-D-Glucosyl](n-1)-alpha-D-glucopyranoside <=> alpha,alpha-Trehalose. 1-alpha-D-[(1->4)-alpha-D-Glucosyl](n-1)-alpha-D-glucopyranoside + H2O <=> alpha,alpha-Trehalose + Maltodextrin (R11256, EC 3.2.1.141). Catalysed by maltooligosyltrehalose trehalohydrolase: BMA0818.

[C10-C20 isoprenoid biosynthesis, bacteria (module M00364, partly present)]
Step 1: Dimethylallyl diphosphate + Isopentenyl diphosphate <=> Geranyl diphosphate. Dimethylallyl diphosphate + Isopentenyl diphosphate <=> Diphosphate + Geranyl diphosphate (R01658, EC 2.5.1.1). Catalysed by farnesyl diphosphate synthase: ispA (BMAA0329).
Step 2: Geranyl diphosphate + Isopentenyl diphosphate <=> trans,trans-Farnesyl diphosphate. Geranyl diphosphate + Isopentenyl diphosphate <=> Diphosphate + trans,trans-Farnesyl diphosphate (R02003, EC 2.5.1.10). Catalysed by farnesyl diphosphate synthase: ispA.
Step 3: trans,trans-Farnesyl diphosphate + Isopentenyl diphosphate <=> Geranylgeranyl diphosphate. Reaction R02061. No gene is listed for this step.

[Further reactions]
trans,trans-Farnesyl diphosphate <=> Presqualene diphosphate. 2 trans,trans-Farnesyl diphosphate <=> Diphosphate + Presqualene diphosphate (R00702, EC 2.5.1.21). Catalysed by farnesyl-diphosphate farnesyltransferase: BMAA1840.
Presqualene diphosphate <=> Squalene. Presqualene diphosphate + NADPH + H+ <=> Diphosphate + Squalene + NADP+ (R02872, EC 2.5.1.21). Catalysed by farnesyl-diphosphate farnesyltransferase: BMAA1840.
3-Oxo-OPC8-CoA <=> OPC6-CoA. OPC6-CoA + Acetyl-CoA <=> CoA + 3-Oxo-OPC8-CoA (R07891, EC 2.3.1.16). Catalysed by acetyl-CoA acyltransferase: BMA1436, BMA0199.
3-Oxo-OPC6-CoA <=> OPC4-CoA. OPC4-CoA + Acetyl-CoA <=> CoA + 3-Oxo-OPC6-CoA (R07895, EC 2.3.1.16). Catalysed by acetyl-CoA acyltransferase: BMA1436, BMA0199.
3-Oxo-OPC4-CoA <=> (+)-7-Isojasmonic acid CoA. (+)-7-Isojasmonic acid CoA + Acetyl-CoA <=> CoA + 3-Oxo-OPC4-CoA (R07899, EC 2.3.1.16). Catalysed by acetyl-CoA acyltransferase: BMA1436, BMA0199.
Geranylgeranyl diphosphate <=> Prephytoene diphosphate. 2 Geranylgeranyl diphosphate <=> Diphosphate + Prephytoene diphosphate (R02065, EC 2.5.1.32). Catalysed by 15-cis-phytoene synthase: BMA1482.
Prephytoene diphosphate <=> 15-cis-Phytoene. Prephytoene diphosphate <=> Diphosphate + 15-cis-Phytoene (R04218, EC 2.5.1.32). Catalysed by 15-cis-phytoene synthase: BMA1482.
Acetyl-CoA <=> Acetoacetyl-CoA. 2 Acetyl-CoA <=> CoA + Acetoacetyl-CoA (R00238, EC 2.3.1.16, 2.3.1.9). Catalysed by acetyl-CoA C-acetyltransferase: fadA (BMA0096), BMA1316, phbA (BMA1321), BMA1436; acetyl-CoA acyltransferase: BMA1436, BMA0199.
trans-Anhydromevalonate 5-phosphate <=> Isopentenyl phosphate. trans-Anhydromevalonate 5-phosphate <=> Isopentenyl phosphate + CO2 (R12895, EC 4.1.1.126). Catalysed by flavin prenyltransferase: ubiX.
5-Methylphenazine-1-carboxylate <=> Pyocyanine. 5-Methylphenazine-1-carboxylate + NADH + Oxygen <=> Pyocyanine + NAD+ + CO2 + H2O (R11346, EC 1.14.13.218). Catalysed by 5-methylphenazine-1-carboxylate 1-monooxygenase: BMAA0391.
2-Phosphoglycolate <=> Glycolate. 2-Phosphoglycolate + H2O <=> Glycolate + Orthophosphate (R01334, EC 3.1.3.18). Catalysed by phosphoglycolate phosphatase: gph-2 (BMAA0534).
Glycolate + Oxygen <=> Glyoxylate + Hydrogen peroxide (R00475, EC 1.1.3.15). Catalysed by glycolate dehydrogenase FAD-linked subunit: glcD (BMA2414); glycolate dehydrogenase FAD-binding subunit: glcE (BMA2413); glycolate dehydrogenase iron-sulfur subunit: glcF (BMA2412).
Hydrogen peroxide <=> Oxygen. 2 Hydrogen peroxide <=> Oxygen + 2 H2O (R00009, EC 1.11.1.6). Catalysed by catalase: katB (BMAA1223).
Glyoxylate + L-Glutamate <=> 2-Oxoglutarate + Glycine. Glycine + 2-Oxoglutarate <=> Glyoxylate + L-Glutamate (R00372, EC 2.6.1.-). Catalysed by 2-aminoadipate transaminase: BMA1952, BMAA0778.
Glycine <=> L-Serine. 5,10-Methylenetetrahydrofolate + Glycine + H2O <=> Tetrahydrofolate + L-Serine (R00945, EC 2.1.2.1). Catalysed by glycine hydroxymethyltransferase: glyA-1 (BMA2075), glyA-2 (BMAA0471).
Hydroxypyruvate <=> D-Glycerate. D-Glycerate + NAD+ <=> Hydroxypyruvate + NADH + H+ (R01388, EC 1.1.1.81). Catalysed by glyoxylate/hydroxypyruvate/2-ketogluconate reductase: BMA0513.
Hydroxypyruvate <=> D-Glycerate. D-Glycerate + NADP+ <=> Hydroxypyruvate + NADPH + H+ (R01392, EC 1.1.1.79, 1.1.1.81). Catalysed by glyoxylate/hydroxypyruvate/2-ketogluconate reductase: BMA0513.
Glycine <=> Ammonia. Glycine + Tetrahydrofolate + NAD+ <=> 5,10-Methylenetetrahydrofolate + Ammonia + CO2 + NADH + H+ (R01221, EC 1.4.1.27). Catalysed by glycine cleavage system P protein (glycine dehydrogenase): gcvP (BMA2993); dihydrolipoyl dehydrogenase: BMA1050, lpdA (BMA1719), BMAA2010; glycine cleavage system T protein (aminomethyltransferase): gcvT (BMA2994.1); glycine cleavage system H protein: gcvH (BMA2994).
Demethylmenaquinol <=> Menaquinol. Demethylmenaquinol + S-Adenosyl-L-methionine <=> Menaquinol + S-Adenosyl-L-homocysteine (R09736, EC 2.1.1.163). Catalysed by demethylmenaquinone methyltransferase / 2-methoxy-6-polyprenyl-1,4-benzoquinol methylase: ubiE.
3,4-Dihydroxy-L-phenylalanine <=> 4,5-seco-Dopa. 3,4-Dihydroxy-L-phenylalanine + Oxygen <=> 4,5-seco-Dopa (R08836, EC 1.13.11.-). Catalysed by 4,5-DOPA dioxygenase extradiol: BMAA0500.
D-Fructose 6-phosphate <=> D-Mannose 6-phosphate. D-Mannose 6-phosphate <=> D-Fructose 6-phosphate (R00772, EC 5.3.1.8). Catalysed by mannose-1-phosphate guanylyltransferase / mannose-6-phosphate isomerase: BMA0029, BMA2310.
D-Mannose 6-phosphate <=> D-Mannose 1-phosphate (R01818, EC 5.4.2.8). Catalysed by phosphomannomutase / phosphoglucomutase: BMA2191.
D-Mannose 1-phosphate <=> GDP-mannose. GTP + D-Mannose 1-phosphate <=> Diphosphate + GDP-mannose (R00885, EC 2.7.7.13). Catalysed by mannose-1-phosphate guanylyltransferase / mannose-6-phosphate isomerase: BMA0029, BMA2310.
Isopenicillin N <=> Penicillin N (R04147, EC 5.1.1.17). Catalysed by isopenicillin-N epimerase: BMAA0692.
Tetracycline <=> Chlortetracycline. Tetracycline + FADH2 + Cl- + Oxygen + H+ <=> Chlortetracycline + FAD + 2 H2O (R11478, EC 1.14.19.49). Catalysed by tetracycline 7-halogenase / FADH2 O2-dependent halogenase: prnC (BMAA1201).
Uroporphyrinogen III <=> Precorrin 2. 2 S-Adenosyl-L-methionine + Uroporphyrinogen III <=> 2 S-Adenosyl-L-homocysteine + Precorrin 2 (R03194, EC 2.1.1.107). Catalysed by uroporphyrin-III C-methyltransferase: cobA-1 (BMA0668), cobA-2 (BMAA1089); uroporphyrinogen III methyltransferase / synthase: BMA0731.
Anthraniloyl-CoA <=> 2-Methylquinolin-4-ol. Anthraniloyl-CoA + 2 Malonyl-CoA <=> 2-Methylquinolin-4-ol + 3 CO2 + 3 CoA (R12049, EC 2.3.1.-). Catalysed by acyl carrier protein: acpP (BMA0533), BMA2879.
Indoleglycerol phosphate <=> Indole. Indoleglycerol phosphate <=> Indole + D-Glyceraldehyde 3-phosphate (R02340, EC 4.2.1.20). Catalysed by tryptophan synthase alpha chain: trpA; tryptophan synthase beta chain: trpB.
L-Methionine <=> S-Adenosyl-L-methionine. Orthophosphate + Diphosphate + S-Adenosyl-L-methionine <=> ATP + L-Methionine + H2O (R00177, EC 2.5.1.6). Catalysed by S-adenosylmethionine synthetase: metK (BMA3262).
L-4-Hydroxyphenylglycine + L-Arginine + L-Serine <=> Nocardicin G. 5 ATP + 3 L-4-Hydroxyphenylglycine + L-Arginine + L-Serine + H2O <=> 5 AMP + 5 Diphosphate + Nocardicin G + L-4-Hydroxyphenylglycyl-L-arginine (R10880). Catalysed by MbtH protein: BMA1190, BMAA1118.
Phosphoenolpyruvate <=> 3-Phosphonopyruvate (R00661, EC 5.4.2.9). Catalysed by phosphoenolpyruvate phosphomutase: pepM (BMAA1768).
3-Phosphonopyruvate <=> Phosphonoacetaldehyde. 3-Phosphonopyruvate <=> Phosphonoacetaldehyde + CO2 (R04053, EC 4.1.1.82). Catalysed by phosphonopyruvate decarboxylase: ppd (BMAA1769).
L-Serine <=> O-Acetyl-L-serine. L-Serine + Acetyl-CoA <=> O-Acetyl-L-serine + CoA (R00586, EC 2.3.1.30). Catalysed by serine O-acetyltransferase: cysE (BMA1662), BMAA0041, BMAA0930.
Monodechloroaminopyrrolnitrin <=> Aminopyrrolnitrin. Monodechloroaminopyrrolnitrin + FADH2 + Cl- + Oxygen + H+ <=> Aminopyrrolnitrin + FAD + 2 H2O (R11106, EC 1.14.19.-). Catalysed by tetracycline 7-halogenase / FADH2 O2-dependent halogenase: prnC.
Prephenate <=> L-Arogenate. Oxaloacetate + L-Arogenate <=> L-Aspartate + Prephenate (R01731, EC 2.6.1.57). Catalysed by aromatic-amino-acid transaminase: tyrB-1, tyrB-2.
L-Arogenate <=> L-Phenylalanine. L-Arogenate <=> L-Phenylalanine + H2O + CO2 (R00691, EC 4.2.1.51, 4.2.1.91). Catalysed by cyclohexadienyl dehydratase: pheC; chorismate mutase / prephenate dehydratase: BMA0432.
3-Dehydroshikimate <=> 3,4-Dihydroxybenzoate. 3-Dehydroshikimate <=> 3,4-Dihydroxybenzoate + H2O (R01627, EC 4.2.1.118). Catalysed by 3-dehydroshikimate dehydratase: BMAA0848.
L-Glutamate + L-Cysteine => gamma-L-Glutamyl-L-cysteine. ATP + L-Glutamate + L-Cysteine <=> ADP + Orthophosphate + gamma-L-Glutamyl-L-cysteine (R00894, EC 6.3.2.2). Catalysed by glutamate---cysteine ligase: gshA (BMA0117), BMA3215.
trans,trans-Farnesyl diphosphate <=> di-trans,poly-cis-Undecaprenyl diphosphate. trans,trans-Farnesyl diphosphate + 8 Isopentenyl diphosphate <=> di-trans,poly-cis-Undecaprenyl diphosphate + 8 Diphosphate (R06447, EC 2.5.1.31). Catalysed by undecaprenyl diphosphate synthase: uppS (BMA1551).
trans,trans-Farnesyl diphosphate <=> all-trans-Octaprenyl diphosphate. trans,trans-Farnesyl diphosphate + 5 Isopentenyl diphosphate <=> all-trans-Octaprenyl diphosphate + 5 Diphosphate (R09248, EC 2.5.1.90). Catalysed by octaprenyl-diphosphate synthase: ispB (BMA2524).
S-Farnesyl protein <=> Protein C-terminal S-farnesyl-L-cysteine. S-Farnesyl protein + H2O <=> Protein C-terminal S-farnesyl-L-cysteine + Peptide (R09845, EC 3.4.24.84). Catalysed by STE24 endopeptidase: BMA0393.
Acyl-carrier protein + Malonyl-CoA <=> Malonyl-[acyl-carrier protein]. Malonyl-CoA + Acyl-carrier protein <=> CoA + Malonyl-[acyl-carrier protein] (R01626, EC 2.3.1.39). Catalysed by [acyl-carrier-protein] S-malonyltransferase: fabD-1 (BMA0531), BMA3031.
Acetyl-CoA <=> Malonyl-CoA. ATP + Acetyl-CoA + HCO3- <=> ADP + Orthophosphate + Malonyl-CoA (R00742, EC 6.4.1.2). Catalysed by acetyl-CoA carboxylase, biotin carboxylase subunit: accC (BMA2502), BMAA1882; acetyl-CoA carboxylase carboxyl transferase subunit alpha: accA (BMA1654); acetyl-CoA carboxylase carboxyl transferase subunit beta: accD (BMAA1718); acetyl-CoA carboxylase biotin carboxyl carrier protein: accB (BMA2501), BMAA1881.
Acetaldehyde <=> Acetate. Acetaldehyde + NAD+ + H2O <=> Acetate + NADH + H+ (R00710, EC 1.2.1.3). Catalysed by aldehyde dehydrogenase (NAD+): BMA0735, aldA (BMA1306).
Acetate <=> Acetyl-CoA. ATP + Acetate + CoA <=> AMP + Diphosphate + Acetyl-CoA (R00235, EC 6.2.1.1). Catalysed by acetyl-CoA synthetase: acsA (BMA0802), acs (BMAA1794).
Propanoyl-CoA + Acetyl-CoA <=> 2-Methylacetoacetyl-CoA. Propanoyl-CoA + Acetyl-CoA <=> CoA + 2-Methylacetoacetyl-CoA (R00927, EC 2.3.1.16). Catalysed by acetyl-CoA acyltransferase: BMA1436, BMA0199.
Acetaldehyde <=> Acetate. Acetaldehyde + NADP+ + H2O <=> Acetate + NADPH + H+ (R00711, EC 1.2.1.-). Catalysed by aldehyde dehydrogenase: BMA2986.
Malonyl-CoA <=> Dodecanoyl-[acyl-carrier protein]. Malonyl-CoA + Acetyl-CoA <=> Dodecanoyl-[acyl-carrier protein] (R11671). Catalysed by 3-oxoacyl-[acyl-carrier protein] reductase: fabG (BMA0532), BMA0734, BMA1882, BMAA1104, BMAA1367; enoyl-[acyl-carrier protein] reductase I: fabI (BMA1608), BMAA1403; [acyl-carrier-protein] S-malonyltransferase: fabD-1, BMA3031.
Phosphoenolpyruvate + Glycerone <=> Pyruvate + Glycerone phosphate (R01012, EC 2.7.1.121). Catalysed by phosphoenolpyruvate---glycerone phosphotransferase subunit DhaK: BMAA1809.
Pyruvate <=> Phosphoenolpyruvate. ATP + Pyruvate + H2O <=> AMP + Phosphoenolpyruvate + Orthophosphate (R00199, EC 2.7.9.2). Catalysed by pyruvate, water dikinase: ppsA (BMA1535).
Pyruvate <=> Phosphoenolpyruvate. ATP + Pyruvate <=> ADP + Phosphoenolpyruvate (R00200, EC 2.7.1.40). Catalysed by pyruvate kinase: pyk (BMA0298).
Pyruvate <=> Acetyl-CoA. Pyruvate + CoA + NAD+ <=> Acetyl-CoA + CO2 + NADH + H+ (R00209, EC 1.2.1.104). Catalysed by pyruvate dehydrogenase E1 component: aceE (BMA1721), BMAA1737; dihydrolipoyl dehydrogenase: BMA1050, lpdA, BMAA2010; pyruvate dehydrogenase E2 component (dihydrolipoyllysine-residue acetyltransferase): aceF (BMA1720).
Oxaloacetate <=> Phosphoenolpyruvate. GTP + Oxaloacetate <=> GDP + Phosphoenolpyruvate + CO2 (R00431, EC 4.1.1.32). Catalysed by phosphoenolpyruvate carboxykinase (GTP): pckA (BMA3042).
Oxaloacetate <=> Phosphoenolpyruvate. ITP + Oxaloacetate <=> IDP + Phosphoenolpyruvate + CO2 (R00726, EC 4.1.1.32). Catalysed by phosphoenolpyruvate carboxykinase (GTP): pckA.
4-Coumarate <=> 4-Hydroxystyrene. 4-Coumarate <=> 4-Hydroxystyrene + CO2 (R02952, EC 4.1.1.102). Catalysed by flavin prenyltransferase: ubiX.
Feruloyl-CoA <=> 4-Hydroxy-3-methoxyphenyl-beta-hydroxypropanoyl-CoA. Feruloyl-CoA + H2O <=> 4-Hydroxy-3-methoxyphenyl-beta-hydroxypropanoyl-CoA (R05772, EC 4.1.2.61). Catalysed by feruloyl-CoA hydratase/lyase: BMAA0629.
4-Hydroxy-3-methoxyphenyl-beta-hydroxypropanoyl-CoA <=> 4-Hydroxy-3-methoxy-benzaldehyde. 4-Hydroxy-3-methoxyphenyl-beta-hydroxypropanoyl-CoA <=> 4-Hydroxy-3-methoxy-benzaldehyde + Acetyl-CoA (R05773, EC 4.1.2.61). Catalysed by feruloyl-CoA hydratase/lyase: BMAA0629.
Sinapyl alcohol <=> Syringyl lignin (R03919, EC 1.11.1.21). Catalysed by catalase-peroxidase: katG (BMA2391).
L-Tyrosine <=> 3-(4-Hydroxyphenyl)pyruvate. L-Tyrosine + 2-Oxoglutarate <=> 3-(4-Hydroxyphenyl)pyruvate + L-Glutamate (R00734, EC 2.6.1.57, 2.6.1.9). Catalysed by histidinol-phosphate aminotransferase: hisC-1, hisC-2; aromatic-amino-acid transaminase: tyrB-1, tyrB-2.
Coniferyl alcohol <=> Guaiacyl lignin (R02596, EC 1.11.1.21). Catalysed by catalase-peroxidase: katG.
4-Coumaryl alcohol <=> p-Hydroxyphenyl lignin (R04007, EC 1.11.1.21). Catalysed by catalase-peroxidase: katG.
Dimethylallyl diphosphate <=> tRNA containing 6-isopentenyladenosine. Dimethylallyl diphosphate + tRNA adenine <=> Diphosphate + tRNA containing 6-isopentenyladenosine (R01122, EC 2.5.1.75). Catalysed by tRNA dimethylallyltransferase: miaA (BMA2315).
Dimethylallyl diphosphate <=> 1-Hydroxy-2-methyl-2-butenyl 4-diphosphate. Dimethylallyl diphosphate + 2 Oxidized ferredoxin + H2O <=> 1-Hydroxy-2-methyl-2-butenyl 4-diphosphate + 2 Reduced ferredoxin + 2 H+ (R08210, EC 1.17.7.4). Catalysed by 4-hydroxy-3-methylbut-2-en-1-yl diphosphate reductase: ispH-2, ispH-1.
Menaquinone <=> Menaquinol. Menaquinone + H+ + NADH <=> Menaquinol + NAD+ (R02964, EC 1.6.5.2). Catalysed by NAD(P)H dehydrogenase (quinone): BMAA1893; NAD(P)H dehydrogenase (quinone): BMA0941, BMA2589.
Phenazine-1-carboxylate <=> 1-Hydroxyphenazine. Phenazine-1-carboxylate + NADH + Oxygen + H+ <=> 1-Hydroxyphenazine + NAD+ + CO2 + H2O (R11578, EC 1.14.13.218). Catalysed by 5-methylphenazine-1-carboxylate 1-monooxygenase: BMAA0391.
Phylloquinol <=> Phylloquinone. Phylloquinone + NADH + H+ <=> Phylloquinol + NAD+ (R03816, EC 1.6.5.2). Catalysed by NAD(P)H dehydrogenase (quinone): BMAA1893; NAD(P)H dehydrogenase (quinone): BMA0941, BMA2589.
2-Oxoglutarate <=> Succinyl-CoA. 2-Oxoglutarate + CoA + NAD+ <=> Succinyl-CoA + CO2 + NADH + H+ (R08549, EC 1.2.1.105). Catalysed by 2-oxoglutarate dehydrogenase E1 component: sucA (BMA1052); dihydrolipoyl dehydrogenase: BMA1050, lpdA, BMAA2010; 2-oxoglutarate dehydrogenase E2 component (dihydrolipoamide succinyltransferase): sucB (BMA1051).
L-Glutamate <=> 2-Oxoglutarate. 2 L-Glutamate + NADP+ <=> L-Glutamine + 2-Oxoglutarate + NADPH + H+ (R00114, EC 1.4.1.13). Catalysed by glutamate synthase (NADPH) large chain: gltB (BMA2736); glutamate synthase (NADPH) small chain: gltD (BMA2735).
L-Glutamate <=> L-Glutamyl 5-phosphate. ATP + L-Glutamate <=> ADP + L-Glutamyl 5-phosphate (R00239, EC 2.7.2.11). Catalysed by glutamate 5-kinase: proB (BMA2520).
L-Glutamate <=> N-Acetyl-L-glutamate. Acetyl-CoA + L-Glutamate <=> CoA + N-Acetyl-L-glutamate (R00259, EC 2.3.1.1). Catalysed by glutamate N-acetyltransferase / amino-acid N-acetyltransferase: argJ (BMA2539); amino-acid N-acetyltransferase: argA (BMA1751).
N-Acetyl-L-glutamate <=> N-Acetyl-L-glutamate 5-phosphate. ATP + N-Acetyl-L-glutamate <=> ADP + N-Acetyl-L-glutamate 5-phosphate (R02649, EC 2.7.2.8). Catalysed by acetylglutamate kinase: argB (BMA3249).
L-Glutamate + L-Aspartate 4-semialdehyde <=> 2-Oxoglutarate + L-2,4-Diaminobutanoate (R06977, EC 2.6.1.76). Catalysed by diaminobutyrate-2-oxoglutarate transaminase: BMA3149, BMAA1647.
Uroporphyrinogen I <=> Coproporphyrinogen I. Uroporphyrinogen I <=> Coproporphyrinogen I + 4 CO2 (R04972, EC 4.1.1.37). Catalysed by uroporphyrinogen decarboxylase: hemE.
Coproporphyrinogen III <=> Coproporphyrin III. Coproporphyrinogen III + 3 Oxygen <=> Coproporphyrin III + 3 Hydrogen peroxide (R04178, EC 1.3.3.15). Catalysed by protoporphyrinogen/coproporphyrinogen III oxidase: BMAA1008.
Heme <=> Heme O. Heme + H2O + trans,trans-Farnesyl diphosphate <=> Heme O + Diphosphate (R07411, EC 2.5.1.141). Catalysed by heme o synthase: BMA3188.
Heme O <=> Heme A. Heme O + H2O + 2 Acceptor <=> Heme A + 2 Reduced acceptor (R07412, EC 1.17.99.9). Catalysed by heme a synthase: BMA3189.
Heme <=> Biliverdin-IX-delta. Heme + 3 Reduced acceptor + 3 Oxygen <=> Biliverdin-IX-delta + CO + Fe2+ + 3 Acceptor + 3 H2O (R11816, EC 1.14.99.58). Catalysed by heme oxygenase (biliverdin-IX-beta and delta-forming): BMA2903.
3-Phospho-D-glycerate <=> 3-Phospho-D-glyceroyl phosphate. ATP + 3-Phospho-D-glycerate <=> ADP + 3-Phospho-D-glyceroyl phosphate (R01512, EC 2.7.2.3). Catalysed by phosphoglycerate kinase: pgk (BMA0295.1).
3-Phospho-D-glycerate <=> 3-Phosphonooxypyruvate. 3-Phospho-D-glycerate + NAD+ <=> 3-Phosphonooxypyruvate + NADH + H+ (R01513, EC 1.1.1.95). Catalysed by D-3-phosphoglycerate dehydrogenase / 2-oxoglutarate reductase: BMA0137.
L-Serine <=> Pyruvate. L-Serine <=> Pyruvate + Ammonia (R00220, EC 4.3.1.17, 4.3.1.19). Catalysed by L-serine dehydratase: sdaA (BMA2991); threonine dehydratase: ilvA (BMA0181), tdcB (BMA1494), BMAA1006.
L-Serine <=> O-Phospho-L-serine. O-Phospho-L-serine + H2O <=> L-Serine + Orthophosphate (R00582, EC 3.1.3.3). Catalysed by phosphoserine phosphatase: serB (BMA1313).
O-Phospho-L-serine <=> 3-Phosphonooxypyruvate. O-Phospho-L-serine + 2-Oxoglutarate <=> 3-Phosphonooxypyruvate + L-Glutamate (R04173, EC 2.6.1.52). Catalysed by phosphoserine aminotransferase: serC-1 (BMA0433), serC-2 (BMA1625).
L-Cystathionine <=> L-Homocysteine. L-Cystathionine + H2O <=> L-Homocysteine + Ammonia + Pyruvate (R01286, EC 4.4.1.13). Catalysed by cysteine-S-conjugate beta-lyase: metC (BMA1314).
2-(2'-Methylthio)ethylmalic acid <=> 3-(2'-Methylthio)ethylmalic acid (R08620, EC 4.2.1.170). Catalysed by 3-isopropylmalate/(R)-2-methylmalate dehydratase large subunit: leuC.
2-Oxo-5-methylthiopentanoic acid <=> Homomethionine. 2-Oxo-5-methylthiopentanoic acid + L-Amino acid <=> Homomethionine + 2-Oxo acid (R08622, EC 2.6.1.-). Catalysed by branched-chain amino acid aminotransferase: ilvE.
L-Homocysteine <=> L-Methionine. 5-Methyltetrahydropteroyltri-L-glutamate + L-Homocysteine <=> Tetrahydropteroyltri-L-glutamate + L-Methionine (R04405, EC 2.1.1.14). Catalysed by 5-methyltetrahydropteroyltriglutamate--homocysteine methyltransferase: metE (BMA0467).
D-Glycerate <=> 2-Phospho-D-glycerate. D-Glycerate + ATP <=> 2-Phospho-D-glycerate + ADP (R08572, EC 2.7.1.165). Catalysed by glycerate 2-kinase: glxK (BMA1468).
2-Phospho-D-glycerate <=> Phosphoenolpyruvate. 2-Phospho-D-glycerate <=> Phosphoenolpyruvate + H2O (R00658, EC 4.2.1.11). Catalysed by enolase 1/2/3: BMA1689.
2-Phospho-D-glycerate <=> 3-Phospho-D-glycerate (R01518, EC 5.4.2.11). Catalysed by 2,3-bisphosphoglycerate-dependent phosphoglycerate mutase: gpmA (BMA3208); 2,3-bisphosphoglycerate-dependent phosphoglycerate mutase: BMA2350.
Ammonia <=> Carbamoyl phosphate. ATP + Ammonia + HCO3- <=> ADP + Carbamoyl phosphate + H2O (R00150, EC 2.7.2.2). Catalysed by carbamate kinase: arcC (BMA1147).
Ammonia <=> L-Glutamine. L-Glutamine + H2O <=> L-Glutamate + Ammonia (R00256, EC 3.5.1.2, 6.3.5.5). Catalysed by glutaminase: glsA (BMAA0814); carbamoyl-phosphate synthase large subunit: carB; carbamoyl-phosphate synthase small subunit: carA.
L-Proline <=> (S)-1-Pyrroline-5-carboxylate. L-Proline + NAD+ <=> (S)-1-Pyrroline-5-carboxylate + NADH + H+ (R01248, EC 1.5.1.2). Catalysed by pyrroline-5-carboxylate reductase: proC (BMA2410).
L-Proline <=> (S)-1-Pyrroline-5-carboxylate. L-Proline + NADP+ <=> (S)-1-Pyrroline-5-carboxylate + NADPH + H+ (R01251, EC 1.5.1.2). Catalysed by pyrroline-5-carboxylate reductase: proC.
L-Proline <=> (S)-1-Pyrroline-5-carboxylate. L-Proline + Quinone <=> (S)-1-Pyrroline-5-carboxylate + Hydroquinone (R01253, EC 1.5.5.2). Catalysed by RHH-type transcriptional regulator, proline utilization regulon repressor / proline dehydrogenase / delta 1-pyrroline-5-carboxylate dehydrogenase: putA (BMA2965).
ATP + Glycerol <=> ADP + sn-Glycerol 3-phosphate (R00847, EC 2.7.1.30). Catalysed by glycerol kinase: glpK (BMA0240).
ATP + Glycerone <=> ADP + Glycerone phosphate (R01011, EC 2.7.1.29). Catalysed by triose/dihydroxyacetone kinase / FAD-AMP lyase (cyclizing): dak (BMA1001).
Links 1-Acylglycerol and Glycerol. 1-Acylglycerol + H2O <=> Glycerol + Fatty acid (R01351, EC 3.1.1.23). Catalysed by acylglycerol lipase: BMA0415.
Links D-Glyceraldehyde and D-Glycerate. D-Glyceraldehyde + NAD+ + H2O <=> D-Glycerate + NADH + H+ (R01752, EC 1.2.1.3). Catalysed by aldehyde dehydrogenase (NAD+): BMA0735, aldA.
Links Triacylglycerol and 1,2-Diacyl-sn-glycerol. Triacylglycerol + H2O <=> 1,2-Diacyl-sn-glycerol + Fatty acid (R02250, EC 3.1.1.3). Catalysed by triacylglycerol lipase: BMAA2080.
CDP-diacylglycerol <=> Phosphatidylserine. CDP-diacylglycerol + L-Serine <=> CMP + Phosphatidylserine (R01800, EC 2.7.8.8). Catalysed by CDP-diacylglycerol---serine O-phosphatidyltransferase: pssA (BMA1844).
Phosphatidylserine <=> Phosphatidylethanolamine. Phosphatidylserine <=> Phosphatidylethanolamine + CO2 (R02055, EC 4.1.1.65). Catalysed by phosphatidylserine decarboxylase: BMA1845, BMAA1997.
Phosphatidate <=> CDP-diacylglycerol. CTP + Phosphatidate <=> Diphosphate + CDP-diacylglycerol (R01799, EC 2.7.7.41). Catalysed by phosphatidate cytidylyltransferase: cdsA (BMA1550).
Phosphatidate <=> 1-Acyl-sn-glycerol 3-phosphate. Phosphatidate + CoA <=> 1-Acyl-sn-glycerol 3-phosphate + Acyl-CoA (R02241, EC 2.3.1.51). Catalysed by 1-acyl-sn-glycerol-3-phosphate acyltransferase: BMA0216, BMA1992.
Phosphatidylcholine <=> 1,2-Diacyl-sn-glycerol. Phosphatidylcholine + H2O <=> 1,2-Diacyl-sn-glycerol + Choline phosphate (R01312, EC 3.1.4.3). Catalysed by phospholipase C: BMA0584, BMA1268, BMAA0079, BMAA0611, BMAA0968.
1,2-Diacyl-sn-glycerol <=> Phosphatidate. ATP + 1,2-Diacyl-sn-glycerol <=> ADP + Phosphatidate (R02240, EC 2.7.1.107). Catalysed by diacylglycerol kinase (ATP): dgkA (BMA1856).
